One subsystem of Lactobacillus rhamnosus strain Lrh28 (Tjmoutinho/Lactobacillus), a genome-scale metabolic model of Lacticaseibacillus rhamnosus: 5 reactions and 6 genes.
The model file names no subsystems; reactions are grouped by the subsystem or pathway that their identifiers have in BiGG, VMH, KEGG or MetaCyc, so a group may be only a fragment of its pathway.

- H2O + Cys-Gly ⇌ Glycine + L-Cysteine in the cytosol. L-cysteinylglycine dipeptidase (EC 3.4.11.1, 3.4.11.2, 3.4.11.23), encoded by 47715_._158_._peg_._2431 or (47715_._158_._peg_._1653 or 47715_._158_._peg_._248).
- ATP + L-Glutamate + L-Cysteine → ADP + Phosphate + H+ + gamma-Glutamylcysteine in the cytosol. L-Glutamate:L-cysteine gamma-ligase (ADP-forming) (EC 6.3.2.2), encoded by 47715_._158_._peg_._1410.
- L-Glutamate + Cys-Gly → H2O + GSH in the cytosol. glutathione gamma-glutamylaminopeptidase (EC 2.3.2.2, 3.4.19.13), no gene assigned.
- H2O2 + 2 GSH → 2 H2O + Oxidized glutathione in the cytosol. Glutathione:hydrogen-peroxide oxidoreductase (EC 1.11.1.9), encoded by 47715_._158_._peg_._2219 or 47715_._158_._peg_._2219.
- 2 GSH + H2S2O3 ⇌ H+ + Sulfite + Oxidized glutathione + H2S in the cytosol. Thiosulfate:thiol sulfurtransferase (EC 2.8.1.3), encoded by 47715_._158_._peg_._2658.

Subsystem: Glutathione metabolism